SRR9222265.asm1 (Gibbons-Lab/2021_microbiome_course_data): NAD Metabolism
Organism: an organism or community that the file does not name
7 reactions and 6 genes.
The model file names no subsystems; reactions are grouped by the subsystem or pathway that their identifiers have in BiGG, VMH, KEGG or MetaCyc, so a group may be only a fragment of its pathway.

- Deamino-NAD+ + H2O => AMP + 2 H+ + Nicotinate D-ribonucleotide in the cytosol. Deamino-NAD+ nucleotidohydrolase (EC 3.6.1.22, 3.6.1.9), encoded by k141_145_112 or k141_274_140.
- H2O + Nicotinate D-ribonucleotide => Nicotinate D-ribonucleoside + Phosphate in the cytosol. 5'-nucleotidase (EC 3.1.3.-, 3.1.3.5), encoded by k141_140_2.
- ATP + Deamino-NAD+ + L-Glutamine + H2O => AMP + L-Glutamate + H+ + NAD+ + Diphosphate in the cytosol. Nicotinate-mononucleotide adenylyltransferase (EC 6.3.5.1), encoded by k141_128_88.
- H2O + NMN => Phosphate + N Ribosylnicotinamide in the cytosol. Nicotinamide ribonucleotide phosphohydrolase (EC 3.1.3.-, 3.1.3.5), encoded by k141_140_2.
- Phosphate + N Ribosylnicotinamide <=> H+ + Nicotinamide + Alpha-D-Ribose 1-phosphate in the cytosol. Purine nucleoside phosphorylase (EC 2.4.2.1), encoded by k141_120_44 or k141_1_260.
- H+ + Nicotinamide + 5-Phospho-alpha-D-ribose 1-diphosphate => NMN + Diphosphate in the cytosol. NMN synthetase (EC 2.4.2.12), no gene assigned.
- H+ + Nicotinate + Alpha-D-Ribose 1-phosphate => Nicotinate D-ribonucleoside + Phosphate in the cytosol. Nucleotide phosphatase (EC 2.4.2.1), encoded by k141_1_260.

Genes: k141_145_112, k141_274_140, k141_128_88, k141_140_2, k141_1_260, k141_120_44